Glyoxylate and dicarboxylate metabolism in an organism or community that the file does not name
Subsystem of Acidobacteriota (hariszaf/metabolic_toy_model), a genome-scale metabolic model of an organism or community that the file does not name. It holds 5 reactions and 5 genes.
The model file names no subsystems; reactions are grouped by the subsystem or pathway that their identifiers have in BiGG, VMH, KEGG or MetaCyc, so a group may be only a fragment of its pathway.

- Hydroxypyruvate <-> Tartronate semialdehyde in the cytosol. hydroxypyruvate aldose-ketose-isomerase (EC 5.3.1.22), encoded by ENSB:yFUzRmj1H8IHQXs.
- 2 H2O + O2 -> 2 H2O2 in the cytosol. hydrogen-peroxide:hydrogen-peroxide oxidoreductase (EC 1.11.1.21, 1.11.1.6), encoded by ENSB:KP5mnBC5w0qtO-I.
- 4-Hydroxy-2-oxoglutarate <-> Pyruvate + Glyoxalate in the cytosol. 4-hydroxy-2-oxoglutarate glyoxylate-lyase (pyruvate-forming) (EC 4.1.3.16, 4.1.3.42), encoded by ENSB:svKU6qCqeNaRKIf and ENSB:svKU6qCqeNaRKIf.
- NAD + Formate -> NADH + CO2 in the cytosol. Formate:NAD+ oxidoreductase (EC 1.17.1.9, 1.2.1.2), encoded by ENSB:prmD_mrGxoG7Cas.
- H2O + 2-Phosphoglycolate -> Phosphate + Glycolate in the cytosol. 2-Phosphoglycolate phosphohydrolase (EC 3.1.3.18), encoded by ENSB:BMBvi8lYdc4a_vW.